Nitrogen cycle - Candidatus Chlorohelix allophototropha
KEGG pathway call01310
Organism: Candidatus Chlorohelix allophototropha (Prokaryotes > Bacteria > Chloroflexota > Chlorohelix)
The steps and any description are KEGG's general ones. This genome's genes are matched to them by orthology.
Class: Pathway map

Reactions:
Nitrogen => Ammonia. 16 ATP + Nitrogen + 8 Reduced ferredoxin + 8 H+ + 16 H2O <=> 16 Orthophosphate + 16 ADP + 8 Oxidized ferredoxin + 2 Ammonia + Hydrogen (R05185, EC 1.18.6.1). Catalysed by nitrogenase molybdenum-iron protein alpha chain: OZ401_004303, OZ401_004642, OZ401_004653; nitrogenase iron protein NifH: nifH (OZ401_004307), nifH (OZ401_004643), nifH (OZ401_004654); nitrogenase molybdenum-iron protein beta chain: OZ401_004302, OZ401_004641, OZ401_004652.

Modules complete in this genome:
Nitrogen fixation, nitrogen => ammonia (M00175)
